2702.110 (emmamglass/Gardnerella_Pangenome): Tyrosine metabolism
Organism: Gardnerella vaginalis
5 reactions and 6 genes.
The model file names no subsystems; reactions are grouped by the subsystem or pathway that their identifiers have in BiGG, VMH, KEGG or MetaCyc, so a group may be only a fragment of its pathway.
The model names genes by KEGG entries, such as gvh:HMPREF9231_0240. These are probably homologs, not this organism's own genes.

- 3,4-Dihydroxymandelaldehyde + NADH + H+ <-> 3,4-Dihydroxyphenylethyleneglycol + NAD in the cytosol. 3,4-Dihydroxyphenylglycolaldehyde Reductase (EC 1.1.1.1), encoded by gvh:HMPREF9231_0240 or gvg:HMPREF0421_20841 or gvg:HMPREF0421_21285.
- 5-Carboxy-2-oxohept-3-enedioate + H+ -> 2-Hydroxyhepta-2,4-dienedioate + CO2 in the cytosol. 5-Oxopent-3-ene-1,2,5-tricarboxylate carboxy-lyase (EC 4.1.1.68), encoded by aad:TC41_0457.
- 2-Oxohept-3-enedioate <-> 2-Hydroxyhepta-2,4-dienedioate in the cytosol. rxn02885 (EC 5.3.2.M1, 5.3.3.-), encoded by aad:TC41_0457.
- p-hydroxyphenylpyruvate -> 4-Hydroxy-enol-phenylpyruvate in the cytosol. 3-(4-Hydroxyphenyl)pyruvate keto-enol-isomerase (EC 5.3.2.1), encoded by nop:Nos7524_1812.
- L-Dopa + O2 -> 4-(L-Alanin-3-yl)-2-hydroxy-cis,cis-muconate 6-semialdehyde + H+ in the cytosol. 3,4-Dihydroxy-L-Phenylalanine:Oxygen 4,5-Oxidoreductase (Recyclizing) (EC 1.13.11.-, 1.13.11.29), encoded by mtv:RVBD_0781.